EMBL GEMs Dialister pneumosintes F0677: Purine and Pyrimidine Biosynthesis
Organism: Dialister pneumosintes F0677
21 reactions and 18 genes.
The model file names no subsystems; reactions are grouped by the subsystem or pathway that their identifiers have in BiGG, VMH, KEGG or MetaCyc, so a group may be only a fragment of its pathway.

1. Adenylosuccinate synthase, EC 6.3.4.4
   L-Aspartate + GTP + IMP => N6-(1,2-Dicarboxyethyl)-AMP + GDP + 2 H+ + Phosphate  (cytosol)
   Genes: WP_022513178.1

2. Adenylsuccinate lyase, EC 4.3.2.2
   N6-(1,2-Dicarboxyethyl)-AMP <=> AMP + Fumarate  (cytosol)
   Genes: WP_022513179.1

3. Adenylosuccinate lyase, EC 4.3.2.2
   (S)-2-[5-Amino-1-(5-phospho-D-ribosyl)imidazole-4-carboxamido]succinate <=> 5-Amino-1-(5-Phospho-D-ribosyl)imidazole-4-carboxamide + Fumarate  (cytosol)
   Genes: WP_022513179.1

4. Phosphoribosylaminoimidazolecarboxamide formyltransferase, EC 2.1.2.3
   10-Formyltetrahydrofolate + 5-Amino-1-(5-Phospho-D-ribosyl)imidazole-4-carboxamide <=> 5-Formamido-1-(5-phospho-D-ribosyl)imidazole-4-carboxamide + 5,6,7,8-Tetrahydrofolate  (cytosol)
   Genes: WP_022513352.1

5. IMP cyclohydrolase, EC 3.5.4.10
   H2O + IMP <=> 5-Formamido-1-(5-phospho-D-ribosyl)imidazole-4-carboxamide  (cytosol)
   Genes: WP_022513352.1

6. Phosphoribosylglycinamide formyltransferase, EC 2.1.2.2
   10-Formyltetrahydrofolate + N1-(5-Phospho-D-ribosyl)glycinamide <=> N2-Formyl-N1-(5-phospho-D-ribosyl)glycinamide + H+ + 5,6,7,8-Tetrahydrofolate  (cytosol)
   Genes: WP_022513351.1

7. Phosphoribosylformylglycinamidine synthase, EC 6.3.5.3
   ATP + N2-Formyl-N1-(5-phospho-D-ribosyl)glycinamide + L-Glutamine + H2O => ADP + 2-(Formamido)-N1-(5-phospho-D-ribosyl)acetamidine + L-Glutamate + H+ + Phosphate  (cytosol)
   Genes: WP_069177167.1

8. Phosphoribosylaminoimidazole synthase, EC 6.3.3.1
   ATP + 2-(Formamido)-N1-(5-phospho-D-ribosyl)acetamidine => ADP + 5-amino-1-(5-phospho-D-ribosyl)imidazole + 2 H+ + Phosphate  (cytosol)
   Genes: WP_069176713.1

9. Aspartate carbamoyltransferase, EC 2.1.3.2
   L-Aspartate + Carbamoyl phosphate => N-Carbamoyl-L-aspartate + H+ + Phosphate  (cytosol)
   Genes: WP_083989983.1

10. Dihydroorotase, EC 3.5.2.3
   (S)-Dihydroorotate + H2O <=> N-Carbamoyl-L-aspartate + H+  (cytosol)
   Genes: WP_022513161.1

11. Dihydroorotic acid (menaquinone-8)
   (S)-Dihydroorotate + Menaquinone 8 => Menaquinol 8 + Orotate  (cytosol)
   Genes: WP_069176855.1 and WP_069176856.1

12. Orotate phosphoribosyltransferase, EC 2.4.2.10
   Orotidine 5'-phosphate + Diphosphate <=> Orotate + 5-Phospho-alpha-D-ribose 1-diphosphate  (cytosol)
   Genes: WP_022513372.1

13. Glutamine phosphoribosyldiphosphate amidotransferase, EC 2.4.2.14
   L-Glutamine + H2O + 5-Phospho-alpha-D-ribose 1-diphosphate => L-Glutamate + Diphosphate + 5-Phospho-beta-D-ribosylamine  (cytosol)
   Genes: WP_083989973.1

14. Phosphoribosylglycinamide synthase, EC 6.3.4.13
   ATP + Glycine + 5-Phospho-beta-D-ribosylamine <=> ADP + N1-(5-Phospho-D-ribosyl)glycinamide + H+ + Phosphate  (cytosol)
   Genes: WP_069176714.1

15. Dihydoorotic acid dehydrogenase  irreversible, EC 1.3.99.11
   (S)-Dihydroorotate + O2 => Hydrogen peroxide + Orotate  (cytosol)
   Genes: WP_069176855.1 and WP_069176856.1

16. IMP dehydrogenase, EC 1.1.1.205
   H2O + IMP + NAD+ => H+ + NADH + Xanthosine 5'-phosphate  (cytosol)
   Genes: WP_069176848.1

17. GMP synthase, EC 6.3.5.2
   ATP + Ammonium + Xanthosine 5'-phosphate => AMP + GMP + 2 H+ + Diphosphate  (cytosol)
   Genes: WP_069177077.1

18. Guanylate kinase  GMPdATP, EC 2.7.4.8
   DATP + GMP <=> DADP + GDP  (cytosol)
   Genes: WP_069176921.1

19. GMP synthase, EC 6.3.5.2
   ATP + L-Glutamine + H2O + Xanthosine 5'-phosphate => AMP + L-Glutamate + GMP + 2 H+ + Diphosphate  (cytosol)
   Genes: WP_069177077.1

20. Orotidine-5'-phosphate decarboxylase, EC 4.1.1.23
   H+ + Orotidine 5'-phosphate => CO2 + UMP  (cytosol)
   Genes: WP_069176875.1

21. Phosphoribosylaminoimidazolesuccinocarboxamide synthase, EC 6.3.2.6
   5-amino-1-(5-phospho-D-ribosyl)imidazole-4-carboxylate + L-Aspartate + ATP => (S)-2-[5-Amino-1-(5-phospho-D-ribosyl)imidazole-4-carboxamido]succinate + ADP + H+ + Phosphate  (cytosol)
   Genes: WP_083989972.1